Lactobacillus plantarum strain Nizo3400 (Tjmoutinho/Lactobacillus): Pentose and glucuronate interconversions
Organism: Lactiplantibacillus plantarum
8 reactions and 11 genes.
The model file names no subsystems; reactions are grouped by the subsystem or pathway that their identifiers have in BiGG, VMH, KEGG or MetaCyc, so a group may be only a fragment of its pathway.

reaction | equation | compartment | EC | gene rule | PMID
rxn01385_c: Xylitol:NAD+ 2-oxidoreductase (D-xylulose-forming) | NAD + Xylitol ⇌ NADH + H+ + D-Lyxulose | cytosol | 1.1.1.9 | 1590_._222_._peg_._2499 | -
rxn01044_c: D-xylose aldose-ketose-isomerase | Xylose ⇌ D-Lyxulose | cytosol | 5.3.1.5 | 1590_._222_._peg_._2235 | -
rxn01114_c: ATP:D-ribulose 5-phosphotransferase | ATP + D-Ribulose ⇌ ADP + H+ + D-Ribulose5-phosphate | cytosol | 2.7.1.16, 2.7.1.47 | 1590_._222_._peg_._1483 | -
rxn00213_c: UTP:alpha-D-glucose-1-phosphate uridylyltransferase | UTP + Glucose-1-phosphate ⇌ PPi + UDP-glucose | cytosol | 2.7.7.9 | 1590_._222_._peg_._1186 | -
rxn02321_c: L-ribulose-5-phosphate 3-epimerase | L-ribulose-5-phosphate ⇌ L-Xylulose 5-phosphate | cytosol | 5.-.-.-, 5.1.3.1, 5.1.3.22 | 1590_._222_._peg_._1246 or 1590_._222_._peg_._2280 | -
rxn01291_c: L-Arabitol:NADP+ 1-oxidoreductase | NADP + L-Lyxitol ⇌ NADPH + H+ + L-Arabinose | cytosol | 1.1.1.21 | 1590_._222_._peg_._1043 or 1590_._222_._peg_._2355 | -
rxn01292_c: L-Arabinose aldose-ketose-isomerase | L-Arabinose ⇌ L-Ribulose | cytosol | 5.3.1.4 | 1590_._222_._peg_._2863 | -
rxn01308_c: L-xylulose 1-phosphate glycolaldehyde-lyase (glycerone-phosphate-forming) | L-Xylulose 1-phosphate ⇌ Glycerone-phosphate + Glycolaldehyde | cytosol | 4.1.2.19 | 1590_._222_._peg_._1500 or 1590_._222_._peg_._2484 | -